Lactobacillus plantarum strain D13 (Tjmoutinho/Lactobacillus): Pantothenate and CoA biosynthesis
Organism: Lactiplantibacillus plantarum
11 reactions and 7 genes.
The model file names no subsystems; reactions are grouped by the subsystem or pathway that their identifiers have in BiGG, VMH, KEGG or MetaCyc, so a group may be only a fragment of its pathway.

reaction | equation | compartment | EC | gene rule | PMID
ATP:pantothenate 4'-phosphotransferase | ATP + PAN <=> ADP + H+ + 4-phosphopantothenate | cytosol | 2.7.1.33 | 1590_._594_._peg_._1001 or 1590_._594_._peg_._1001 | -
(R)-4'-Phosphopantothenate:L-cysteine ligase | CTP + L-Cysteine + 4-phosphopantothenate => PPi + CMP + 2 H+ + (R)-4'-Phosphopantothenoyl-L-cysteine | cytosol | 6.3.2.5 | 1590_._594_._peg_._162 | -
ATP:pantothenate 4'-phosphotransferase | ATP + N-Pantothenoylcysteine <=> ADP + H+ + (R)-4'-Phosphopantothenoyl-L-cysteine | cytosol | 2.7.1.33 | 1590_._594_._peg_._1001 | -
N-[(R)-4'-Phosphopantothenoyl]-L-cysteine carboxy-lyase | H+ + (R)-4'-Phosphopantothenoyl-L-cysteine => CO2 + Phosphopantetheine | cytosol | 4.1.1.36 | 1590_._594_._peg_._162 and 1590_._594_._peg_._162 | -
ATP:pantetheine-4'-phosphate adenylyltransferase | ATP + Phosphopantetheine <=> PPi + Dephospho-CoA | cytosol | 2.7.7.3 | 1590_._594_._peg_._1370 | -
ATP:dephospho-CoA 3'-phosphotransferase | ATP + Dephospho-CoA => ADP + CoA + H+ | cytosol | 2.7.1.24 | 1590_._594_._peg_._70 | -
ATP:pantothenate 4'-phosphotransferase | ATP + Pantetheine <=> ADP + H+ + Phosphopantetheine | cytosol | 2.7.1.33, 2.7.1.34 | 1590_._594_._peg_._1001 | -
(R)-4'-Phosphopantothenate:L-cysteine ligase | ATP + L-Cysteine + 4-phosphopantothenate => PPi + AMP + 2 H+ + (R)-4'-Phosphopantothenoyl-L-cysteine | cytosol | 6.3.2.5, 6.3.2.51 | 1590_._594_._peg_._162 | -
(R)-Pantoate:NADP+ 2-oxidoreductase | NADP + Pantoate <=> NADPH + H+ + 2-Dehydropantoate | cytosol | 1.1.1.169 | (1590_._594_._peg_._1750 or 1590_._594_._peg_._1904) or (1590_._594_._peg_._1750 or 1590_._594_._peg_._1904) | -
5,10-Methylenetetrahydrofolate:3-methyl-2-oxobutanoate hydroxymethyltransferase | H2O + 3-Methyl-2-oxobutanoate + 5-10-Methylenetetrahydrofolate <=> Tetrahydrofolate + 2-Dehydropantoate | cytosol | 2.1.2.11 | 1590_._594_._peg_._2371 | -
CoA:apo-[acyl-carrier-protein] pantetheinephosphotransferase | CoA + apo-ACP => Adenosine 3-5-bisphosphate + ACP | cytosol | 2.7.8.-, 2.7.8.7 | - | -

Genes: 1590_._594_._peg_._162, 1590_._594_._peg_._70, 1590_._594_._peg_._1370, 1590_._594_._peg_._1001, 1590_._594_._peg_._1750, 1590_._594_._peg_._1904, 1590_._594_._peg_._2371